One subsystem of Halomonas_elongata_ModelV2 (EnuhBlaise/Halomonas-elongata-Genome-Scale-Model), a genome-scale metabolic model of Halomonas elongata: 3 reactions and 5 genes.
The model file names no subsystems; reactions are grouped by the subsystem or pathway that their identifiers have in BiGG, VMH, KEGG or MetaCyc, so a group may be only a fragment of its pathway.

reaction | equation | compartment | EC | gene rule | PMID
HPA permease | H+ [periplasm] + 3 Hydroxyphenylacetic acid [periplasm] → H+ [cytosol] + 3 Hydroxyphenylacetic acid [cytosol] | several | - | fig_6666666_879901_peg_3533 | -
HPA monooxygenase | H+ + NADH + O2 + 3 Hydroxyphenylacetic acid → H2O + NAD+ + 3-4-Dihydroxyphenylacetate | cytosol | 1.14.14.9 | fig_6666666_879901_peg_3047 and fig_6666666_879901_peg_3191 | -
Phenylacetic acid transport via outer membrane porin | Phenylacetic acid [extracellular space] ⇌ Phenylacetic acid [periplasm] | several | - | fig_6666666_879901_peg_1602 or fig_6666666_879901_peg_2962 | -

Subsystem: Aromatic Acid Breakdown